Cardiolipin Biosynthesis CL(16:0/22:5(7Z,10Z,13Z,16Z,19Z)/18:1(11Z)/18:1(11Z)) (SMP0068859, PW069872)

Organism: Mus musculus
Category: Metabolic

Steps:
1. NADH + Dihydroxyacetone phosphate + Hydrogen Ion => NAD + Glycerol 3-phosphate; catalysed by Glycerol-3-phosphate dehydrogenase [NAD(+)], cytoplasmic (Gpd1)
2. Palmityl-CoA + Glycerol 3-phosphate => Coenzyme A + LPA(16:0/0:0); catalysed by Glycerol-3-phosphate acyltransferase 1, mitochondrial (Gpam)
3. Clupanodonoyl-CoA + LPA(16:0/0:0) => Coenzyme A + PA(16:0/22:5(7Z,10Z,13Z,16Z,19Z)); catalysed by 1-acyl-sn-glycerol-3-phosphate acyltransferase epsilon (Agpat5)
4. Transport: PA(16:0/22:5(7Z,10Z,13Z,16Z,19Z)) [Mitochondrial Outer Membrane] => PA(16:0/22:5(7Z,10Z,13Z,16Z,19Z)) [Mitochondrial Inner Membrane]
5. PA(16:0/22:5(7Z,10Z,13Z,16Z,19Z)) + Cytidine triphosphate => CDP-DG(16:0/22:5(7Z,10Z,13Z,16Z,19Z)) + Pyrophosphate; catalysed by Phosphatidate cytidylyltransferase 2 (Cds2); EC 2.7.7.41
6. CDP-DG(16:0/22:5(7Z,10Z,13Z,16Z,19Z)) + Glycerol 3-phosphate => Cytidine monophosphate + PGP(16:0/22:5(7Z,10Z,13Z,16Z,19Z)); catalysed by CDP-diacylglycerol--glycerol-3-phosphate 3-phosphatidyltransferase, mitochondrial (Pgs1); EC 2.7.8.5
7. Water + PGP(16:0/22:5(7Z,10Z,13Z,16Z,19Z)) => PG(16:0/22:5(7Z,10Z,13Z,16Z,19Z)) + Phosphate; catalysed by Phosphatidylglycerophosphatase and protein-tyrosine phosphatase 1 (Ptpmt1)
8. PG(16:0/22:5(7Z,10Z,13Z,16Z,19Z)) + CDP-DG(18:1(11Z)/18:1(11Z)) => Cytidine monophosphate + CL(16:0/22:5(7Z,10Z,13Z,16Z,19Z)/18:1(11Z)/18:1(11Z)); catalysed by Cardiolipin synthase (CMP-forming) (Crls1)

Linked pathways:
Glycolysis via Dihydroxyacetone phosphate

Proteins:
Glycerol-3-phosphate acyltransferase 1, mitochondrial (Gpam, Q61586); Phosphatidylglycerophosphatase and protein-tyrosine phosphatase 1 (Ptpmt1, Q66GT5); CDP-diacylglycerol--glycerol-3-phosphate 3-phosphatidyltransferase, mitochondrial (Pgs1, Q8BHF7); Phosphatidate cytidylyltransferase 2 (Cds2, Q99L43); 1-acyl-sn-glycerol-3-phosphate acyltransferase epsilon (Agpat5, Q9D1E8); Cardiolipin synthase (CMP-forming) (Crls1, Q80ZM8); Glycerol-3-phosphate dehydrogenase [NAD(+)], cytoplasmic (Gpd1, P13707)

Metabolites:
CDP-DG(16:0/22:5(7Z,10Z,13Z,16Z,19Z)); CDP-DG(18:1(11Z)/18:1(11Z)); CL(16:0/22:5(7Z,10Z,13Z,16Z,19Z)/18:1(11Z)/18:1(11Z)); Clupanodonoyl-CoA; Coenzyme A; Cytidine monophosphate; Cytidine triphosphate; Dihydroxyacetone phosphate; Glycerol 3-phosphate; Hydrogen Ion; LPA(16:0/0:0); NAD; NADH; PA(16:0/22:5(7Z,10Z,13Z,16Z,19Z)); PG(16:0/22:5(7Z,10Z,13Z,16Z,19Z)); PGP(16:0/22:5(7Z,10Z,13Z,16Z,19Z)); Palmityl-CoA; Phosphate; Pyrophosphate; Water

Summary:
Cardiolipin (CL) is an important component of the inner mitochondrial membrane where it constitutes about 20% of the total lipid composition. It is essential for the optimal function of numerous enzymes that are involved in mitochondrial energy metabolism (Wikipedia). Cardiolipin biosynthesis occurs mainly in the mitochondria, but there also exists an alternative synthesis route for CDP-diacylglycerol that takes place in the endoplasmic reticulum. This second route may supplement this pathway. All membrane-localized enzymes are coloured dark green in the image. First, dihydroxyacetone phosphate (or glycerone phosphate) from glycolysis is used by the cytosolic enzyme glycerol-3-phosphate dehydrogenase [NAD(+)] to synthesize sn-glycerol 3-phosphate. Second, the mitochondrial outer membrane enzyme glycerol-3-phosphate acyltransferase esterifies an acyl-group to the sn-1 position of sn-glycerol 3-phosphate to form 1-acyl-sn-glycerol 3-phosphate (lysophosphatidic acid or LPA). Third, the enzyme 1-acyl-sn-glycerol-3-phosphate acyltransferase converts LPA into phosphatidic acid (PA or 1,2-diacyl-sn-glycerol 3-phosphate) by esterifying an acyl-group to the sn-2 position of the glycerol backbone. PA is then transferred to the inner mitochondrial membrane to continue cardiolipin synthesis. Fourth, magnesium-dependent phosphatidate cytidylyltransferase catalyzes the conversion of PA into CDP-diacylglycerol. Fifth, CDP-diacylglycerol--glycerol-3-phosphate 3-phosphatidyltransferase synthesizes phosphatidylglycerophosphate (PGP). Sixth, phosphatidylglycerophosphatase and protein-tyrosine phosphatase dephosphorylates PGP to form phosphatidylglycerol (PG). Last, cardiolipin synthase catalyzes the synthesis of cardiolipin by transferring a phosphatidyl group from a second CDP-diacylglycerol to PG. It requires a divalent metal cation cofactor.